xanthine and xanthosine salvage in an organism or community that the file does not name
Subsystem of CG (cumbof/muODE), a genome-scale metabolic model of an organism or community that the file does not name. It holds 13 reactions and 4 genes.

1. Adenosine:phosphate alpha-D-ribosyltransferase (rxn01138_c0), EC 2.4.2.1
   Phosphate + Adenosine <-> Adenine + Ribose 1-phosphate  (cytosol)
   Genes: CP102272_1_3003 or CP102272_1_5099
   KEGG R01561; MetaNetX MNXR103343

2. Deoxyadenosine:orthophosphate ribosyltransferase (rxn01859_c0), EC 2.4.2.1
   Phosphate + Deoxyadenosine <-> Adenine + deoxyribose-1-phosphate  (cytosol)
   Genes: CP102272_1_3003 or CP102272_1_5099
   KEGG R02557; MetaNetX MNXR103344

3. Deoxyguanosine:orthophosphate ribosyltransferase (rxn01446_c0), EC 2.4.2.1
   Phosphate + Deoxyguanosine <-> Guanine + deoxyribose-1-phosphate  (cytosol)
   Genes: CP102272_1_3003 or CP102272_1_5099
   KEGG R01969; MetaNetX MNXR103346

4. GMP:diphosphate 5-phospho-alpha-D-ribosyltransferase (rxn00915_c0), EC 2.4.2.22
   PRPP + Guanine -> PPi + H+ + GMP  (cytosol)
   Genes: CP102272_1_155
   KEGG R01229; MetaNetX MNXR100409

5. guanosine:phosphate alpha-D-ribosyltransferase (rxn01548_c0), EC 2.4.2.1
   Phosphate + Guanosine <-> Ribose 1-phosphate + Guanine  (cytosol)
   Genes: CP102272_1_3003 or CP102272_1_5099
   KEGG R02147; MetaNetX MNXR103345

6. inosine:phosphate alpha-D-ribosyltransferase (rxn01358_c0), EC 2.4.2.1
   Phosphate + Inosine <-> Ribose 1-phosphate + HYXN  (cytosol)
   Genes: CP102272_1_3003 or CP102272_1_5099
   KEGG R01863; MetaNetX MNXR103347

7. Deoxyinosine:orthophosphate ribosyltransferase (rxn01985_c0), EC 2.4.2.1
   Phosphate + Deoxyinosine <-> HYXN + deoxyribose-1-phosphate  (cytosol)
   Genes: CP102272_1_3003 or CP102272_1_5099
   KEGG R02748; MetaNetX MNXR103348

8. deoxyuridine:orthophosphate 2-deoxy-D-ribosyltransferase (rxn01799_c0), EC 2.4.2.3, 2.4.2.2
   Phosphate + Deoxyuridine <-> Uracil + deoxyribose-1-phosphate  (cytosol)
   Genes: CP102272_1_3003 or CP102272_1_5099
   KEGG R02484; MetaNetX MNXR97818

9. purine-nucleoside:phosphate ribosyltransferase (rxn01684_c0), EC 2.4.2.1
   Phosphate + Nebularine <-> Ribose 1-phosphate + Purine  (cytosol)
   Genes: CP102272_1_3003 or CP102272_1_5099
   KEGG R08368; MetaNetX MNXR103350

10. N-Ribosylnicotinamide:orthophosphate ribosyltransferase (rxn01646_c0), EC 2.4.2.1
   Phosphate + N-Ribosylnicotinamide -> H+ + Ribose 1-phosphate + Nicotinamide  (cytosol)
   Genes: CP102272_1_3003 or CP102272_1_5099
   KEGG R02294; MetaNetX MNXR103048

11. Nicotinate D-ribonucleoside:orthophosphate ribosyltransferase (rxn01647_c0), EC 2.4.2.1
   Phosphate + Nicotinate D-ribonucleoside -> H+ + Ribose 1-phosphate + Niacin  (cytosol)
   Genes: CP102272_1_3003 or CP102272_1_5099
   KEGG R02295; MetaNetX MNXR102011

12. Xanthosine:orthophosphate ribosyltransferase (rxn01649_c0), EC 2.4.2.1
   Phosphate + Xanthosine -> Ribose 1-phosphate + XAN  (cytosol)
   Genes: CP102272_1_3003 or CP102272_1_5099
   KEGG R02297; MetaNetX MNXR103349

13. XMP:pyrophosphate phosphoribosyltransferase (rxn01544_c0), EC 2.4.2.22
   PRPP + XAN -> PPi + H+ + XMP  (cytosol)
   Genes: CP102272_1_4946
   KEGG R02142; MetaNetX MNXR105243

Genes: CP102272_1_155, CP102272_1_3003, CP102272_1_5099, CP102272_1_4946